One subsystem of Desulfovibrio piger ATCC 29098 (cgj-tang/MAMBO_MCMC_run), a genome-scale metabolic model of Desulfovibrio piger ATCC 29098: 15 reactions and 3 genes.
The model file names no subsystems; reactions are grouped by the subsystem or pathway that their identifiers have in BiGG, VMH, KEGG or MetaCyc, so a group may be only a fragment of its pathway.

- L-alanyl-L-aspartate + H2O <=> L-alanine + L-aspartate(1-) in the cytosol. Hydrolysis of L-alanyl-L-aspartate (EC 3.4.11.23), encoded by 0000000.0.peg.1507 [g54] or 0000000.0.peg.1525 [g55] or 0000000.0.peg.2037 [g56].
- L-alanyl-L-glutamine + H2O <=> L-alanine + L-glutamine in the cytosol. Hydrolysis of L-alanyl-L-glutamine (EC 3.4.11.23), encoded by 0000000.0.peg.1507 [g54] or 0000000.0.peg.1525 [g55] or 0000000.0.peg.2037 [g56].
- L-alanyl-L-glutamate + H2O <=> L-alanine + L-glutamate(1-) in the cytosol. Hydrolysis of L-alanyl-L-glutamate (EC 3.4.11.23), encoded by 0000000.0.peg.1507 [g54] or 0000000.0.peg.1525 [g55] or 0000000.0.peg.2037 [g56].
- L-alanylglycine + H2O <=> L-alanine + Glycine in the cytosol. Hydrolysis of L-alanylglycine (EC 3.4.11.23), encoded by 0000000.0.peg.1507 [g54] or 0000000.0.peg.1525 [g55] or 0000000.0.peg.2037 [g56].
- L-alanyl-L-histidine + H2O <=> L-alanine + L-histidine in the cytosol. Hydrolysis of L-alanyl-L-histidine (EC 3.4.11.23), encoded by 0000000.0.peg.1507 [g54] or 0000000.0.peg.1525 [g55] or 0000000.0.peg.2037 [g56].
- L-alanyl-L-leucine + H2O <=> L-alanine + L-leucine in the cytosol. Hydrolysis of L-alanyl-L-leucine (EC 3.4.11.23), encoded by 0000000.0.peg.1507 [g54] or 0000000.0.peg.1525 [g55] or 0000000.0.peg.2037 [g56].
- L-alanyl-L-threonine + H2O <=> L-alanine + L-threonine in the cytosol. Hydrolysis of L-alanyl-L-threonine (EC 3.4.11.23), encoded by 0000000.0.peg.1507 [g54] or 0000000.0.peg.1525 [g55] or 0000000.0.peg.2037 [g56].
- H2O + L-methionyl-L-alanine <=> L-alanine + L-methionine in the cytosol. Hydrolysis of L-methionyl-L-alanine (EC 3.4.11.23), encoded by 0000000.0.peg.1507 [g54] or 0000000.0.peg.1525 [g55] or 0000000.0.peg.2037 [g56].
- Glycyl-L-methionine + H2O <=> Glycine + L-methionine in the cytosol. Hydrolysis of Glycyl-L-methionine (EC 3.4.11.23), encoded by 0000000.0.peg.1507 [g54] or 0000000.0.peg.1525 [g55] or 0000000.0.peg.2037 [g56].
- Glycyl-L-asparagine + H2O <=> L-asparagine + Glycine in the cytosol. Hydrolysis of Glycyl-L-asparagine (EC 3.4.11.23), encoded by 0000000.0.peg.1507 [g54] or 0000000.0.peg.1525 [g55] or 0000000.0.peg.2037 [g56].
- Glycyl-L-aspartate + H2O <=> L-aspartate(1-) + Glycine in the cytosol. Hydrolysis of Glycyl-L-aspartate (EC 3.4.11.23), encoded by 0000000.0.peg.1507 [g54] or 0000000.0.peg.1525 [g55] or 0000000.0.peg.2037 [g56].
- Glycyl-L-glutamine + H2O <=> L-glutamine + Glycine in the cytosol. Hydrolysis of Glycyl-L-glutamine (EC 3.4.11.23), encoded by 0000000.0.peg.1507 [g54] or 0000000.0.peg.1525 [g55] or 0000000.0.peg.2037 [g56].
- Glycyl-L-glutamate + H2O <=> L-glutamate(1-) + Glycine in the cytosol. Hydrolysis of Glycyl-L-glutamate (EC 3.4.11.23), encoded by 0000000.0.peg.1507 [g54] or 0000000.0.peg.1525 [g55] or 0000000.0.peg.2037 [g56].
- Glycyl-L-tyrosine + H2O <=> Glycine + L-tyrosine in the cytosol. Hydrolysis of Glycyl-L-tyrosine (EC 3.4.11.23), encoded by 0000000.0.peg.1507 [g54] or 0000000.0.peg.1525 [g55] or 0000000.0.peg.2037 [g56].
- Gly-Cys + H2O => L-cysteine + Glycine in the cytosol. Gly-Cys aminopeptidase, encoded by 0000000.0.peg.1507 [g54] or 0000000.0.peg.1525 [g55] or 0000000.0.peg.2037 [g56].

Subsystem: Peptide metabolism